Histidine metabolism in Pseudomonas aeruginosa PADK2 CF510
Subsystem of AGORA2 Pseudomonas aeruginosa PADK2 CF510, a genome-scale metabolic model of Pseudomonas aeruginosa PADK2 CF510, version 2.01. It holds 22 reactions and 48 genes.
Reactions are grouped by the subsystem they have in other AGORA2 strains.

reaction | equation | compartment | EC | gene rule | PMID
ATP phosphoribosyltransferase | ATP + 5-Phospho-alpha-D-ribose 1-diphosphate → Diphosphate + 1-(5-Phosphoribosyl)-ATP | cytoplasm | 2.4.2.17 | 1134459.3.471_2.peg | -
phosphoribosyl-ATP pyrophosphatase | H2O + 1-(5-Phosphoribosyl)-ATP → H+ + Diphosphate + 1-(5-Phosphoribosyl)-AMP | cytoplasm | 3.6.1.31 | 1134459.3.334_4.peg | -
phosphoribosyl-AMP cyclohydrolase | H2O + 1-(5-Phosphoribosyl)-AMP → 1-(5-Phosphoribosyl)-5-[(5-phosphoribosylamino)methylideneamino]imidazole-4-carboxamide | cytoplasm | 3.5.4.19 | 1134459.3.335_5.peg | -
1-(5-phosphoribosyl)-5-[(5-phosphoribosylamino)methylideneamino)imidazole-4-carboxamide isomerase | 1-(5-Phosphoribosyl)-5-[(5-phosphoribosylamino)methylideneamino]imidazole-4-carboxamide ⇌ 5-[(5-phospho-1-deoxyribulos-1-ylamino)methylideneamino]-1-(5-phosphoribosyl)imidazole-4-carboxamide | cytoplasm | 5.3.1.16 | 1134459.3.4908_6.peg | -
Imidazole-glycerol-3-phosphate synthase | L-glutamine + 5-[(5-phospho-1-deoxyribulos-1-ylamino)methylideneamino]-1-(5-phosphoribosyl)imidazole-4-carboxamide → 5-Amino-1-(5-Phospho-D-ribosyl)imidazole-4-carboxamide + D-erythro-1-(Imidazol-4-yl)glycerol 3-phosphate + L-glutamate + H+ | cytoplasm | 2.4.2.- | 1134459.3.4910_7.peg | -
imidazoleglycerol-phosphate dehydratase | D-erythro-1-(Imidazol-4-yl)glycerol 3-phosphate → H2O + 3-(Imidazol-4-yl)-2-oxopropyl phosphate | cytoplasm | 4.2.1.19 | 1134459.3.4911_8.peg | -
Histidinol-phosphate aminotransferase (EC 2.6.1.9) | 2-Oxoglutarate + L-Histidinol phosphate ⇌ L-glutamate + 3-(Imidazol-4-yl)-2-oxopropyl phosphate | cytoplasm | 2.6.1.9 | 1134459.3.649_9.peg | -
histidinol-phosphatase | H2O + L-Histidinol phosphate → L-Histidinol + phosphate | cytoplasm | 3.1.3.15 | 1134459.3.6125_11.peg | -
histidinol dehydrogenase | H2O + L-Histidinol + 2 NAD+ → 3 H+ + L-histidine + 2 NADH | cytoplasm | 1.1.1.23 | 1134459.3.650_15.peg | -
Histidase | L-histidine → Ammonium + Urocanate | cytoplasm | 4.3.1.3 | WP_003114461.1 or CF510_RS56475 or CF510_RS56450 | -
Urocanase | H2O + Urocanate → 4-Imidazolone-5-propanoate | cytoplasm | 4.2.1.49 | WP_003095958.1 or CF510_RS56485 | -
Imidazolonepropionase | 4-Imidazolone-5-propanoate + H2O → N-Formimidoyl-L-glutamate + H+ | cytoplasm | 3.5.2.7 | WP_003095941.1 or CF510_RS56445 | -
formimidoylglutamase | N-Formimidoyl-L-glutamate + H2O + H+ → Formamide + L-glutamate | cytoplasm | 3.5.3.8 | CF510_RS38785 or CF510_RS34480 | -
N-Formimino-L-glutamate iminohydrolase | N-Formimidoyl-L-glutamate + H2O + H+ ⇌ N-Formyl-L-glutamate + Ammonium | cytoplasm | 3.5.3.8 | CF510_RS56515 | -
Nforglu[c] amidohydrolase irreversible | H2O + N-Formyl-L-glutamate → Formate + L-glutamate | cytoplasm | - | WP_003117997.1 or CF510_RS56440 | -
N-Formyl-L-aspartate amidohydrolase | H2O + N-Formyl-L-aspartate ⇌ L-aspartate + Formate | cytoplasm | - | CF510_RS35510 | -
Histidine Decarboxylase | H+ + L-histidine → CO2 + Histamine | cytoplasm | 4.1.1.22, 4.1.1.28 | CF510_RS49400 or WP_003103713.1 | -
Acetyl-CoA:L-histidine N-acetyltransferase | Acetyl-CoA + L-histidine ⇌ CoA + H+ + N-Acetyl-L-histidine | cytoplasm | - | WP_003116655.1 or CF510_RS41500 | -
L-histidinol:NAD+ oxidoreductase | L-Histidinol + NAD+ ⇌ H+ + L-Histidinal + NADH | cytoplasm | - | WP_003116215.1 or CF510_RS36275 or CF510_RS36275 or WP_003116215.1 | -
L-histidinal:NAD+ oxidoreductase | H2O + L-Histidinal + NAD+ → 2 H+ + L-histidine + NADH | cytoplasm | - | WP_003116215.1 or CF510_RS36275 or CF510_RS36275 or WP_003116215.1 | -
Imidazole Acetaldeyde Dehydrogenase | H2O + imidazole-4-acetaldehyde + NAD+ → 2 H+ + imidazol-4-ylacetate + NADH | cytoplasm | 1.2.1.3 | WP_003117754.1 or WP_003117412.1 or CF510_RS61430 or WP_003117844.1 or CF510_RS58200 or CF510_RS54895 or WP_003088965.1 or WP_003118226.1 or CF510_RS60010 or WP_003118247.1 or WP_003118109.1 or CF510_RS46110 or WP_003098285.1 or CF510_RS48485 or WP_003101230.1 or WP_003101377.1 or CF510_RS59175 | -
iad[c] amidohydrolase | H2O + Indole-3-acetamide → indole-3-acetate + Ammonium | cytoplasm | 3.5.1.4 | CF510_RS50905 or CF510_RS61085 or CF510_RS49825 | -

Genes: 1134459.3.471_2.peg, CF510_RS38785, CF510_RS34480, WP_003114461.1, CF510_RS56475, CF510_RS56450, CF510_RS49400, WP_003103713.1, WP_003116655.1, CF510_RS41500, 1134459.3.650_15.peg, WP_003116215.1, CF510_RS36275, 1134459.3.6125_11.peg, 1134459.3.649_9.peg, 1134459.3.4910_7.peg, 1134459.3.4911_8.peg, WP_003117754.1, WP_003117412.1, CF510_RS61430, WP_003117844.1, CF510_RS58200, CF510_RS54895, WP_003088965.1, WP_003118226.1, CF510_RS60010, WP_003118247.1, WP_003118109.1, CF510_RS46110, WP_003098285.1, CF510_RS48485, WP_003101230.1, WP_003101377.1, CF510_RS59175, CF510_RS50905, CF510_RS61085, CF510_RS49825, WP_003095941.1, CF510_RS56445, CF510_RS35510, CF510_RS56515, WP_003117997.1, CF510_RS56440, 1134459.3.335_5.peg, 1134459.3.334_4.peg, 1134459.3.4908_6.peg, WP_003095958.1, CF510_RS56485